Gut microbiome atlas model msp_0062: Tyrosine metabolism
Organism: Odoribacter splanchnicus (metagenomic species pangenome msp_0062)
3 reactions.
The model file names no subsystems; reactions are grouped by the subsystem or pathway that their identifiers have in BiGG, VMH, KEGG or MetaCyc, so a group may be only a fragment of its pathway.

reaction | equation | compartment | EC | gene rule | PMID
rxn00801: 3-Fumarylpyruvate acylhydrolase | H2O + 3-Fumarylpyruvate → Pyruvate + H+ + Fumarate | cytosol | 3.7.1.5 | - | -
rxn01946: 4-Hydroxyphenylacetate:CoA ligase (AMP-forming) | ATP + CoA + H+ + 4-Hydroxyphenylacetate → PPi + AMP + 4-Hydroxyphenylacetyl-CoA | cytosol | 6.2.1.30, 6.2.1.- | - | -
rxn03333: 3,4-Dihydroxyphenylethyleneglycol:NAD+ oxidoreductase | NADH + H+ + 3,4-Dihydroxymandelaldehyde → NAD + 3,4-Dihydroxyphenylethyleneglycol | cytosol | 1.1.1.1 | - | -